# Nitrogen metabolism - Francisella tularensis subsp. holarctica 425
KEGG pathway ftz00910
Organism: Francisella tularensis subsp. holarctica 425 (Prokaryotes > Bacteria > other Gammaproteobacteria > Francisella)
The steps and any description are KEGG's general ones. This genome's genes are matched to them by orthology.
Class: Metabolism > Energy metabolism

Reactions:
  Ammonia => L-Glutamine. ATP + L-Glutamate + Ammonia <=> ADP + Orthophosphate + L-Glutamine (R00253, EC 6.3.1.2). Catalysed by glutamine synthetase: CH68_2055.
  L-Glutamate <=> Ammonia. L-Glutamate + NADP+ + H2O <=> 2-Oxoglutarate + Ammonia + NADPH + H+ (R00248, EC 1.4.1.4). Catalysed by glutamate dehydrogenase (NADP+): gdh (CH68_284).
  CO2 => HCO3-. HCO3- + H+ <=> CO2 + H2O (R10092, EC 4.2.1.1). Catalysed by carbonic anhydrase: CH68_925.
